Glutathione metabolism in an organism or community that the file does not name
Subsystem of SRR9220611.asm1 (Gibbons-Lab/2021_microbiome_course_data), a genome-scale metabolic model of an organism or community that the file does not name. It holds 3 reactions and 4 genes.
The model file names no subsystems; reactions are grouped by the subsystem or pathway that their identifiers have in BiGG, VMH, KEGG or MetaCyc, so a group may be only a fragment of its pathway.

- 2 Reduced glutathione + Hydrogen peroxide => Oxidized glutathione + 2 H2O in the extracellular space. Glutathione peroxidase (EC 1.11.1.9), encoded by k141_29_259.
- 2 Reduced glutathione + Hydrogen peroxide => Oxidized glutathione + 2 H2O in the cytosol. Glutathione peridoxase (EC 1.11.1.9), encoded by k141_14_43 or k141_29_259 or k141_29_315.
- Reduced glutathione + H2O => Cys Gly + L-Glutamate in the cytosol. Glutathione hydralase (periplasmic) (EC 3.4.19.13), encoded by k141_22_89.

Genes: k141_29_259, k141_14_43, k141_29_315, k141_22_89